2021361.5 (emmamglass/bacterialvaginosis_interactions): Glycine, serine and threonine metabolism
Organism: Bifidobacteriaceae bacterium NR017
11 reactions and 12 genes.
The model file names no subsystems; reactions are grouped by the subsystem or pathway that their identifiers have in BiGG, VMH, KEGG or MetaCyc, so a group may be only a fragment of its pathway.
Gene identifiers with a prefix, such as gvg:HMPREF0421_20042, appear to be sequence matches in KEGG and can belong to other species.

1. Aspartate Kinase, EC 2.7.2.4
   ATP + L-Aspartate <=> 4-Phospho-L-aspartate + ADP  (cytosol)
   Genes: gvg:HMPREF0421_20042 or blo:BL0493

2. Aspartate-Semialdehyde Dehydrogenase, EC 1.2.1.11
   NADPH + H+ + 4-Phospho-L-aspartate <=> L-Aspartate4-semialdehyde + NADP + Phosphate  (cytosol)
   Genes: gva:HMPREF0424_0130 or kci:CKCE_0405

3. Homoserine Dehydrogenase, EC 1.1.1.3
   NAD + L-Homoserine <=> NADH + H+ + L-Aspartate4-semialdehyde  (cytosol)
   Genes: gva:HMPREF0424_1231

4. Homoserine Dehydrogenase, EC 1.1.1.3
   NADP + L-Homoserine <=> NADPH + H+ + L-Aspartate4-semialdehyde  (cytosol)
   Genes: gva:HMPREF0424_1231

5. L-O-Phosphoserine phosphohydrolase, EC 3.1.3.3
   phosphoserine + H2O => L-Serine + Phosphate  (cytosol)
   Genes: gva:HMPREF0424_0898

6. 5,10-Methylenetetrahydrofolate:glycine hydroxymethyltransferase, EC 2.1.2.1
   L-Serine + Tetrahydrofolate <=> Glycine + H2O + 5-10-Methylenetetrahydrofolate  (cytosol)
   Genes: emt:CPZ25_004365

7. Tryptophan Synthase, EC 4.2.1.20
   L-Serine + Indoleglycerol phosphate <=> H2O + L-Tryptophan + Glyceraldehyde3-phosphate  (cytosol)
   Genes: gva:HMPREF0424_1349

8. L-Serine Ammonia-Lyase, EC 4.2.1.13, 4.3.1.17, 4.3.1.19
   L-Serine => NH3 + Pyruvate  (cytosol)
   Genes: gva:HMPREF0424_0569

9. Creatine amidinohydrolase, EC 3.5.3.3
   Creatine + H2O => Urea + Sarcosine  (cytosol)
   Genes: bph:Bphy_6284

10. ATP:L-homoserine O-phosphotransferase, EC 2.7.1.39
   ATP + L-Homoserine => ADP + H+ + O-Phospho-L-homoserine  (cytosol)
   Genes: gva:HMPREF0424_1230

11. O-Phospho-L-homoserine phospho-lyase (adding water), EC 4.2.3.1, 4.2.99.2
   O-Phospho-L-homoserine + H2O => L-Threonine + Phosphate  (cytosol)
   Genes: gva:HMPREF0424_1019